Path2Models BMID000000141459: Penicillin and cephalosporin biosynthesis
Organism: Escherichia coli O111:H- (strain 11128 / EHEC)
1 reaction and 2 genes.
The model assigns no subsystems; reactions are grouped by the KEGG pathway of their KEGG reaction, so a group may be only a fragment of its pathway. Arrows are two-way because the pipeline did not curate directions.

reaction | equation | compartment | EC | gene rule | PMID
Penicillin hydrolase | H2O + penicillin <-> penicilloic acid | intracellular | 3.5.2.6 | ECO111_5061 or ECO111_p1_129 | -